504.11 (emmamglass/PATHGENN): Drug metabolism - cytochrome P450
Organism: Kingella kingae
4 reactions and 3 genes.
The model file names no subsystems; reactions are grouped by the subsystem or pathway that their identifiers have in BiGG, VMH, KEGG or MetaCyc, so a group may be only a fragment of its pathway.
The model names genes by KEGG entries, such as non:NOS3756_01140. These are probably homologs, not this organism's own genes.

1. 4-Glutathionyl Cyclophosphamide Hydrolase, EC 2.5.1.18
   Aldophosphamide + GSH <=> 4-Glutathionyl cyclophosphamide + H2O  (cytosol)
   Genes: non:NOS3756_01140 or mmb:Mmol_1943

2. 2-phenyl-1,3-propanediol monocarbamate:NAD+ oxidoreductase, EC 1.1.1.1
   2-Phenyl-1,3-propanediol monocarbamate + NAD <=> 3-Carbamoyl-2-phenylpropionaldehyde + NADH + H+  (cytosol)
   Genes: std:SPPN_10495

3. 4-hydroxy-5-phenyltetrahydro-1,3-oxazin-2-one:NAD+ oxidoreductase, EC 1.1.1.1
   4-Hydroxy-5-phenyltetrahydro-1,3-oxazin-2-one + NAD => 5-Phenyl-1,3-oxazinane-2,4-dione + NADH + H+  (cytosol)
   Genes: std:SPPN_10495

4. alcophosphamide:NAD+ oxidoreductase, EC 1.1.1.1
   NADH + H+ + Aldophosphamide <=> Alcophosphamide + NAD  (cytosol)
   Genes: std:SPPN_10495

Genes: non:NOS3756_01140, mmb:Mmol_1943, std:SPPN_10495